KEGG-2 (Salb-GEM): Valine, leucine and isoleucine biosynthesis
Organism: Streptomyces albus J1074
22 reactions and 19 genes.

1. pyruvate:pyruvate acetaldehydetransferase (decarboxylating); (R00226), EC 2.2.1.6
   CO2 + (S)-2-Acetolactate ⇌ 2 Pyruvate  (system)
   Genes: WP_003951027.1 or WP_003948151.1 or WP_003951994.1 or WP_003951028.1
   Note: Included by getKEGGModelFromOrganism (using HMMs)

2. L-Valine:pyruvate aminotransferase (R01215), EC 2.6.1.66
   Pyruvate + L-Valine ⇌ L-Alanine + 3-Methyl-2-oxobutanoic acid  (system)
   Genes: WP_003948307.1 or WP_003949840.1
   Note: Included by getKEGGModelFromOrganism (using HMMs)

3. acetyl-CoA:3-methyl-2-oxobutanoate C-acetyltransferase (thioester-hydrolysing, carboxymethyl-forming); (R01213), EC 2.3.3.13
   CoA + alpha-Isopropylmalate ⇌ H2O + Acetyl-CoA + 3-Methyl-2-oxobutanoic acid  (system)
   Genes: WP_008405672.1 or WP_003951046.1
   Note: Included by getKEGGModelFromOrganism (using HMMs)

4. L-Valine:2-oxoglutarate aminotransferase (R01214), EC 2.6.1.6, 2.6.1.42
   2-Oxoglutarate + L-Valine ⇌ L-Glutamate + 3-Methyl-2-oxobutanoic acid  (system)
   Genes: WP_003951042.1
   Note: Included by getKEGGModelFromOrganism (using HMMs)

5. L-Leucine:2-oxoglutarate aminotransferase (R01090), EC 2.6.1.6, 2.6.1.42, 2.6.1.67
   2-Oxoglutarate + L-Leucine ⇌ L-Glutamate + 4-Methyl-2-oxopentanoate  (system)
   Genes: WP_003951042.1
   Note: Included by getKEGGModelFromOrganism (using HMMs)

6. L-Isoleucine:2-oxoglutarate aminotransferase (R02199), EC 2.6.1.42
   2-Oxoglutarate + L-Isoleucine ⇌ L-Glutamate + (S)-3-Methyl-2-oxopentanoic acid  (system)
   Genes: WP_003951042.1
   Note: Included by getKEGGModelFromOrganism (using HMMs)

7. (R)-2,3-Dihydroxy-3-methylpentanoate hydro-lyase (R05070), EC 4.2.1.9
   (R)-2,3-Dihydroxy-3-methylpentanoate ⇌ H2O + (S)-3-Methyl-2-oxopentanoic acid  (system)
   Genes: WP_003948865.1
   Note: Included by getKEGGModelFromOrganism (using HMMs)

8. 2-Oxo-4-methyl-3-carboxypentanoate decarboxylation (R01652), EC 1.1.1.85
   CO2 + 4-Methyl-2-oxopentanoate ⇌ (2S)-2-Isopropyl-3-oxosuccinate  (system)
   Note: Included by getKEGGModelFromOrganism (using HMMs). Spontaneous reaction

9. (2R,3S)-3-isopropylmalate:NAD+ oxidoreductase (R04426), EC 1.1.1.85
   NAD+ + (2R,3S)-3-Isopropylmalate ⇌ NADH + H+ + (2S)-2-Isopropyl-3-oxosuccinate  (system)
   Genes: WP_003951041.1
   Note: Included by getKEGGModelFromOrganism (using HMMs)

10. L-valine:NAD+ oxidoreductase(deaminating) (R01434), EC 1.4.1.9, 1.4.1.23
   H2O + NAD+ + L-Valine ⇌ NADH + Ammonia + H+ + 3-Methyl-2-oxobutanoic acid  (system)
   Genes: WP_003949539.1
   Note: Included by getKEGGModelFromOrganism (using HMMs)

11. (R)-2,3-Dihydroxy-3-methylbutanoate hydro-lyase (R04441), EC 4.2.1.9
   (R)-2,3-Dihydroxy-3-methylbutanoate ⇌ H2O + 3-Methyl-2-oxobutanoic acid  (system)
   Genes: WP_003948865.1
   Note: Included by getKEGGModelFromOrganism (using HMMs)

12. pyruvate:2-oxobutanoate acetaldehydetransferase (decarboxylating) (R08648), EC 2.2.1.6
   Pyruvate + 2-Oxobutanoate ⇌ CO2 + (S)-2-Aceto-2-hydroxybutanoate  (system)
   Genes: WP_003951027.1 or WP_003948151.1 or WP_003951994.1 or WP_003951028.1
   Note: Included by getKEGGModelFromOrganism (using HMMs)

13. (S)-2-Aceto-2-hydroxybutanoate:NADP+ oxidoreductase (isomerizing) (R05069), EC 1.1.1.86, 5.4.99.3
   (S)-2-Aceto-2-hydroxybutanoate ⇌ (R)-3-Hydroxy-3-methyl-2-oxopentanoate  (system)
   Genes: WP_003951029.1
   Note: Included by getKEGGModelFromOrganism (using HMMs)

14. (R)-2,3-Dihydroxy-3-methylpentanoate:NADP+ oxidoreductase (isomerizing) (R05068), EC 1.1.1.86
   NADP+ + (R)-2,3-Dihydroxy-3-methylpentanoate ⇌ NADPH + H+ + (R)-3-Hydroxy-3-methyl-2-oxopentanoate  (system)
   Genes: WP_003951029.1
   Note: Included by getKEGGModelFromOrganism (using HMMs)

15. L-threonine ammonia-lyase (2-oxobutanoate-forming) (R00996), EC 4.3.1.19
   L-Threonine ⇌ Ammonia + 2-Oxobutanoate  (system)
   Genes: WP_003948331.1 or WP_003950055.1 or WP_003949091.1 or WP_003952269.1
   Note: Included by getKEGGModelFromOrganism (using HMMs)

16. (2R,3S)-3-methylmalate:NAD+ oxidoreductase (R00994), EC 1.1.1.85
   NADH + CO2 + H+ + 2-Oxobutanoate ⇌ NAD+ + D-erythro-3-Methylmalate  (system)
   Genes: WP_003951041.1
   Note: Included by getKEGGModelFromOrganism (using HMMs)

17. 2-methylmaleate hydratase; (R03898), EC 4.2.1.35
   H2O + 2-Methylmaleate ⇌ D-erythro-3-Methylmalate  (system)
   Genes: WP_003951084.1 or WP_003951085.1
   Note: Included by getKEGGModelFromOrganism (using HMMs)

18. (R)-2-Methylmalate hydro-lyase (2-methylmaleate-forming) (R03896), EC 4.2.1.35
   (R)-2-Methylmalate ⇌ H2O + 2-Methylmaleate  (system)
   Genes: WP_003951084.1 or WP_003951085.1
   Note: Included by getKEGGModelFromOrganism (using HMMs)

19. 2-Isopropylmalate hydro-lyase (R03968), EC 4.2.1.33
   alpha-Isopropylmalate ⇌ H2O + 2-Isopropylmaleate  (system)
   Genes: WP_003951084.1 or WP_003951085.1
   Note: Included by getKEGGModelFromOrganism (using HMMs)

20. 3-Isopropylmalate hydro-lyase (R04001), EC 4.2.1.33
   (2R,3S)-3-Isopropylmalate ⇌ H2O + 2-Isopropylmaleate  (system)
   Genes: WP_003951084.1 or WP_003951085.1
   Note: Included by getKEGGModelFromOrganism (using HMMs)

21. (R)-2,3-Dihydroxy-3-methylbutanoate:NADP+ oxidoreductase (isomerizing) (R04440), EC 1.1.1.86
   NADP+ + (R)-2,3-Dihydroxy-3-methylbutanoate ⇌ NADPH + H+ + 3-Hydroxy-3-methyl-2-oxobutanoic acid  (system)
   Genes: WP_003951029.1
   Note: Included by getKEGGModelFromOrganism (using HMMs)

22. (S)-2-Acetolactate methylmutase (R05071), EC 1.1.1.86, 5.4.99.3
   (S)-2-Acetolactate ⇌ 3-Hydroxy-3-methyl-2-oxobutanoic acid  (system)
   Genes: WP_003951029.1
   Note: Included by getKEGGModelFromOrganism (using HMMs)

Genes: WP_003951027.1, WP_003948151.1, WP_003951994.1, WP_003951028.1, WP_003951041.1, WP_003948331.1, WP_003950055.1, WP_003949091.1, WP_003952269.1, WP_003951042.1, WP_008405672.1, WP_003951046.1, WP_003948307.1, WP_003949840.1, WP_003949539.1, WP_003951084.1, WP_003951085.1, WP_003951029.1, WP_003948865.1